One subsystem of Latilactobacillus_curvatus_ELA214060__testmultiplegenomes.RAST.fbamodel (TheMEMOLab/SalmonMicrobialGenomeAtlas_SMGA), a genome-scale metabolic model of Latilactobacillus curvatus: 4 reactions and 2 genes.
The model file names no subsystems; reactions are grouped by the subsystem or pathway that their identifiers have in BiGG, VMH, KEGG or MetaCyc, so a group may be only a fragment of its pathway.

reaction | equation | compartment | EC | gene rule | PMID
rxn03012 | L-2-Amino-6-oxopimelate => H2O + H+ + tetrahydrodipicolinate | cytosol_0 | 3.5.99.- | unknown gene | -
N-Succinyl-LL-2,6-diaminoheptanedioate amidohydrolase | H2O + N-Succinyl-L-2,6-diaminopimelate <=> Succinate + LL-2,6-Diaminopimelate | cytosol_0 | 3.5.1.18 | Latilactobacillus_curvatus_ELA214060__testmultiplegenomes.RAST.CDS.105 | -
UDP N acetylmuramoyl L alanyl D glutamate L meso 2 6 diaminoheptanedioate gamma ligase ADP forming | UDP-N-acetylmuramoyl-L-alanyl-D-glutamate + ATP + meso-2,6-Diaminopimelate => H+ + UDP-N-acetylmuramoyl-L-alanyl-D-gamma-glutamyl-meso-2-6-diaminopimelate + ADP + Phosphate | cytosol_0 | 6.3.2.13 | unknown gene | -
UDP N acetylmuramoyl L alanyl D glutamyl meso 2 6 diaminoheptanedioate D alanyl D alanine ligaseADP forming | ATP + Ala-Ala + UDP-N-acetylmuramoyl-L-alanyl-D-gamma-glutamyl-meso-2-6-diaminopimelate => ADP + Phosphate + H+ + UDP-N-acetylmuramoyl-L-alanyl-D-glutamyl-6-carboxy-L-lysyl-D-alanyl- D-alanine | cytosol_0 | 6.3.2.10, 6.3.2.15 | Latilactobacillus_curvatus_ELA214060__testmultiplegenomes.RAST.CDS.420 | -

Genes: Latilactobacillus_curvatus_ELA214060__testmultiplegenomes.RAST.CDS.420, Latilactobacillus_curvatus_ELA214060__testmultiplegenomes.RAST.CDS.105

Subsystem: Lysine biosynthesis